Taurine and hypotaurine metabolism in Clostridioides difficile 630
Subsystem of 272563.120 (emmamglass/PATHGENN), a genome-scale metabolic model of Clostridioides difficile 630. It holds 3 reactions and 5 genes.
The model file names no subsystems; reactions are grouped by the subsystem or pathway that their identifiers have in BiGG, VMH, KEGG or MetaCyc, so a group may be only a fragment of its pathway.
The model names genes by KEGG entries, such as rtg:NCTC13098_06494. These are probably homologs, not this organism's own genes.

1. Acetyl-Coa:Phosphate Acetyltransferase, EC 2.3.1.8
   Phosphate + Acetyl-CoA <=> Acetylphosphate + CoA  (cytosol)
   Genes: rtg:NCTC13098_06494 or cdf:CD630_26830 or pdc:CDIF630_02124

2. Acetate Kinase (Ec:2.7.2.1), EC 2.7.2.15
   ATP + Acetate <=> ADP + Acetylphosphate  (cytosol)
   Genes: cdf:CD630_11750

3. (5-L-Glutamyl)-Peptide:Taurine 5-Glutamyltransferase, EC 2.3.2.2
   Taurine + (5-L-Glutamyl)-peptide <=> 5-Glutamyl-taurine + Peptide  (cytosol)
   Genes: cdf:CD630_15340

Genes: rtg:NCTC13098_06494, cdf:CD630_26830, pdc:CDIF630_02124, cdf:CD630_11750, cdf:CD630_15340